# Cardiolipin Biosynthesis CL(18:2(9Z,12Z)/20:3(11Z,14Z,17Z)/18:1(9Z)/20:3(11Z,14Z,17Z)) (SMP0248088)

Organism: Homo sapiens
Category: Metabolic

## Description
Cardiolipin (CL) is an important component of the inner mitochondrial membrane where it constitutes about 20% of the total lipid composition. It is essential for the optimal function of numerous enzymes that are involved in mitochondrial energy metabolism (Wikipedia). Cardiolipin biosynthesis occurs mainly in the mitochondria, but there also exists an alternative synthesis route for CDP-diacylglycerol that takes place in the endoplasmic reticulum. This second route may supplement this pathway. All membrane-localized enzymes are coloured dark green in the image. First, dihydroxyacetone phosphate (or glycerone phosphate) from glycolysis is used by the cytosolic enzyme glycerol-3-phosphate dehydrogenase [NAD(+)] to synthesize sn-glycerol 3-phosphate. Second, the mitochondrial outer membrane enzyme glycerol-3-phosphate acyltransferase esterifies an acyl-group to the sn-1 position of sn-glycerol 3-phosphate to form 1-acyl-sn-glycerol 3-phosphate (lysophosphatidic acid or LPA). Third, the enzyme 1-acyl-sn-glycerol-3-phosphate acyltransferase converts LPA into phosphatidic acid (PA or 1,2-diacyl-sn-glycerol 3-phosphate) by esterifying an acyl-group to the sn-2 position of the glycerol backbone. PA is then transferred to the inner mitochondrial membrane to continue cardiolipin synthesis. Fourth, magnesium-dependent phosphatidate cytidylyltransferase catalyzes the conversion of PA into CDP-diacylglycerol. Fifth, CDP-diacylglycerol--glycerol-3-phosphate 3-phosphatidyltransferase synthesizes phosphatidylglycerophosphate (PGP). Sixth, phosphatidylglycerophosphatase and protein-tyrosine phosphatase dephosphorylates PGP to form phosphatidylglycerol (PG). Last, cardiolipin synthase catalyzes the synthesis of cardiolipin by transferring a phosphatidyl group from a second CDP-diacylglycerol to PG. It requires a divalent metal cation cofactor.

## Reactions among these elements
1. Dihydroxyacetone phosphate + NADH => Glycerol 3-phosphate + NAD; catalyst: Glycerol-3-phosphate dehydrogenase [NAD(+)], cytoplasmic (GPD1)
2. Linoleoyl-CoA + Glycerol 3-phosphate => Coenzyme A + LysoPA(18:2(9Z,12Z)/0:0); catalyst: Glycerol-3-phosphate acyltransferase (GPAM), glycerol-3-phosphate acyltransferase

## Proteins
Glycerol-3-phosphate dehydrogenase [NAD(+)], cytoplasmic (GPD1, P21695); 1-Acyl-sn-glycerol-3-phosphate acyltransferase epsilon (AGPAT5, Q9NUQ2); Phosphatidate cytidylyltransferase 2 (CDS2, O95674); CDP-diacylglycerol--glycerol-3-phosphate 3-phosphatidyltransferase, mitochondrial (PGS1, Q32NB8); Phosphatidylglycerophosphatase and protein-tyrosine phosphatase 1 (PTPMT1, Q8WUK0); Cardiolipin synthase (CRLS1, Q9UJA2); Glycerol-3-phosphate acyltransferase

## Genes in the diagram
GPAM

## Metabolites
Coenzyme A; Cytidine monophosphate; Cytidine triphosphate; Dihydroxyacetone phosphate; Eicosatrienoyl-CoA; Glycerol 3-phosphate; Hydrogen Ion; Linoleoyl-CoA; LysoPA(18:2(9Z,12Z)/0:0); NAD; NADH; PG(16:0/16:0); Phosphate; Pyrophosphate; Water

## References
PMID 16678169, PMID 21173190, PMID 22409430, PMID 16460752, PMID 24549054, PMID 7772607, PMID 14702039, PMID 17974005